4_Group3_ENRICHMENT (AuReMe/MeneVal), a genome-scale metabolic model of an organism or community that the file does not name: subsystems with one or two reactions (part 4 of 4)
The model file names no subsystems; reactions are grouped by the subsystem or pathway that their identifiers have in BiGG, VMH, KEGG or MetaCyc, so a group may be only a fragment of its pathway.

acetoin degradation
- an [acetoin dehydrogenase E2 protein] N6-lipoyl-L-lysine + acetoin → acetaldehyde + an [acetoin dehydrogenase E2 protein] N6-S-acetyldihydrolipoyl-L-lysine in the cytosol. RXN-22435, encoded by c0142.

benzoyl-CoA degradation I (aerobic)
- (3S)-hydroxyadipyl-CoA ⇌ H2O + trans-2,3-dehydroadipyl-coA in the cytosol. RXN-2425, encoded by (c5301) or (c5023) or (c4793) or (c2886).
- NAD+ + (3S)-hydroxyadipyl-CoA ⇌ 3-oxoadipyl-CoA + H+ + NADH in the cytosol. (S)-3-hydroxyacyl-CoA:NAD+ oxidoreductase, encoded by (c2467) or (c2886) or (c4793).

gallate degradation II
- 2-hydroxy-4-oxobutane-1,2,4-tricarboxylate ⇌ oxaloacetate + pyruvate in the cytosol. 4-Hydroxy-4-carboxymethyl-2-oxoglutarate pyruvate-lyase, encoded by c3870.

ammonia oxidation III
- hydroxylamine + pyruvate → pyruvic oxime + H2O in the cytosol. RXN-3482, no gene assigned.

plant sterol biosynthesis
- S-adenosyl-L-methionine + cycloartenol → H+ + 24-methylenecycloartanol + S-adenosyl-L-homocysteine in the cytosol. rxn07312, encoded by c2284.

trehalose biosynthesis V
- H2O + a glycogen → a maltodextrin in the cytosol. RXN-4301, encoded by c4218.

L-lysine biosynthesis III
- (S)-2,3,4,5-tetrahydrodipicolinate + H+ + H2O ⇌ L-α-amino-ε-keto-pimelate in the cytosol. rxn03012, no gene assigned.

superpathway of (R,R)-butanediol biosynthesis
- (S)-2-acetolactate + an oxidized unknown electron carrier + H+ → diacetyl + CO2 + a reduced unknown two electron carrier in the cytosol. RXN-6081, no gene assigned.

pyruvate fermentation to ethanol II
- H+ + pyruvate → acetaldehyde + CO2 in the cytosol. Pyruvate carboxy-lyase, encoded by c1004.

choline degradation IV
- betaine aldehyde hydrate ⇌ H2O + betaine aldehyde in the cytosol. RXN-6268, no gene assigned.

beta-alanine biosynthesis I
- 3-aminopropanal + NAD(P)+ + H2O → NAD(P)H + β-alanine + 2 H+ in the cytosol. Putative betaine aldehyde dehydrogenase, encoded by (c1869) or (c0432).

aerobic respiration III (alternative oxidase pathway)
- 2 an ubiquinol + dioxygen → 2 H2O + 2 a ubiquinone in the cytosol. Ubiquinol oxidase polypeptide I, encoded by (c3987) or (c0812) or (c0811) or (c0542).

sterculate biosynthesis
- a [phospholipid]-oleate + S-adenosyl-L-methionine → S-adenosyl-L-homocysteine + a [phospholipid]-dihydrosterculate + H+ in the cytosol. Cyclopropane-fatty-acyl-phospholipid synthase, encoded by c2055.

L-histidine degradation V
- NAD+ + 3-(imidazol-5-yl)lactate ⇌ NADH + 3-(imidazol-5-yl)pyruvate + H+ in the cytosol. L-lactate dehydrogenase, encoded by (c4427) or (c0885).

glycogen biosynthesis II (from UDP-D-Glucose)
- a glucosylated glycogenin → a glycogen in the cytosol. 1,4-alpha-glucan branching enzyme, encoded by c4219.

L-phenylalanine degradation III
- NAD+ + 2-phenylethanol ⇌ phenylacetaldehyde + H+ + NADH in the cytosol. Phenylethylalcohol:NAD+ oxidoreductase, encoded by (c1911) or (c0465) or (c4410).

2-oxoisovalerate decarboxylation to isobutanoyl-CoA
- NAD+ + an [apo BCAA dehydrogenase E2 protein] N6-dihydrolipoyl-L-lysine ⇌ a [BCAA dehydrogenase E2 protein] N6-lipoyl-L-lysine + NADH + H+ in the cytosol. Dihydrolipoamide dehydrogenase, encoded by (c0145) or (c0140).

long-chain fatty acid activation
- coenzyme A + ATP + a long-chain fatty acid → diphosphate + a long-chain fatty acyl-CoA + AMP in the cytosol. Long-chain-fatty-acid--CoA ligase, encoded by (c2209) or (c3109).

L-phenylalanine degradation I (aerobic)
- 4a-hydroxy-L-erythro-5,6,7,8-tetrahydrobiopterin → (6R)-L-erythro-6,7-dihydrobiopterin + H2O in the cytosol. (6R)-6-(L-erythro-1,2-dihydroxypropyl)-5,6,7,8-tetrahydro-4a-hydroxypterin hydro-lyase [(6R)-6-(L-erythro-1,2-dihydroxypropyl)-7,8-dihydro-6H-pterin-forming], encoded by c0863.

pyrimidine deoxyribonucleotide phosphorylation
- dCMP + ATP → dCDP + ADP in the cytosol. Cytidylate kinase, encoded by c1048.

reductive TCA cycle II
- (3S)-citryl-CoA ⇌ oxaloacetate + acetyl-CoA in the cytosol. (3S)-Citryl-CoA oxaloacetate-lyase, encoded by c0706.

oleate beta-oxidation (isomerase-dependent, yeast)
- (3Z)-dodec-3-enoyl-CoA ⇌ (2E)-dodec-2-enoyl-CoA in the cytosol. 3-cis-Dodecenoyl-CoA delta3-cis-delta2-trans-isomerase, encoded by (c2886) or (c4793).

L-arginine biosynthesis III (via N-acetyl-L-citrulline)
- N-acetyl-L-citrulline + H2O → L-citrulline + acetate in the cytosol. Acetylornithine deacetylase, encoded by c4916.

galactosylcyclitol biosynthesis
- D-ononitol + galactinol → myo-inositol + D-galactosylononitol in the cytosol. RXN-8281, encoded by c2569.

petroselinate biosynthesis
- a malonyl-[acp] + a (4Z)-hexadec-4-enoyl-[acp] + H+ → a soluble [acyl-carrier protein] + a (6Z)-3-oxooctadec-6-enoyl-[acp] + CO2 in the cytosol. RXN-8391, encoded by c1365.

betanidin degradation
- betanidin + hydrogen peroxide → betanidin quinone + 2 H2O in the cytosol. RXN-8635, encoded by (c3008) or (c4900).

Citrate cycle (TCA cycle)
- D-threo-isocitrate + NADP+ ⇌ NADPH + oxalosuccinate + H+ in the cytosol. isocitrate dehydrogenase (NADP+), encoded by c1517.
- H+ + oxalosuccinate ⇌ CO2 + 2-oxoglutarate in the cytosol. Isocitrate dehydrogenase (NADP), encoded by c1517.

lipoate salvage I
- a [lipoyl-carrier protein]-L-lysine + [(R)-lipoyl]adenylate → AMP + a [lipoyl-carrier protein]-N6-[(R)-lipoyl]-L-lysine + 2 H+ in the cytosol. Lipoate-protein ligase A, encoded by c5471.

methyl parathion degradation
- methyl parathion + H2O → dimethylthiophosphate + 4-nitrophenol + 2 H+ in the cytosol. Putative phosphotriesterase-related protein, encoded by (c4149) or (c2495).

paraoxon degradation
- H2O + paraoxon → 4-nitrophenol + diethylphosphate + 2 H+ in the cytosol. Putative phosphotriesterase-related protein, encoded by (c4149) or (c2495).

diethylphosphate degradation
- H2O + ethylphosphate → ethanol + phosphate in the cytosol. Alkaline phosphatase precursor, encoded by (c3320) or (c0490).

purine nucleobases degradation II (anaerobic)
- H2O + NAD+ + hypoxanthine ⇌ NADH + H+ + 6,8-dihydroxypurine in the cytosol. Xanthine dehydrogenase, encoded by (c3446) or (c3445) or (c3444) or (c3453).
- H2O + purine + NAD+ → NADH + 8-hydroxypurine + H+ in the cytosol. Xanthine dehydrogenase, encoded by (c3446) or (c3445) or (c3444) or (c3453).

alliin metabolism
- H2O + 2-aminoprop-2-enoate → ammonium + pyruvate in the cytosol. 2-Aminoacrylate aminohydrolase, no gene assigned.

isopropylamine degradation
- γ-glutamyl-isopropylamide + dioxygen + H+ + NAD(P)H → H2O + N-(γ-L-glutamyl)-L-alaninol + NAD(P)+ in the cytosol. Ferredoxin-type protein napF, encoded by (c3326) or (c0054) or (c2747) or (c2744) or (c3086) or (c2778) or (c2743).

itaconate degradation
- itaconate + GTP + coenzyme A → phosphate + GDP + itaconyl-CoA in the cytosol. Itaconate:CoA ligase (IDP-forming), encoded by c0806.

polyisoprenoid biosynthesis (E. coli)
- 8 isopentenyl diphosphate + (2E,6E)-farnesyl diphosphate → 8 diphosphate + di-trans,octa-cis-undecaprenyl diphosphate in the cytosol. Undecaprenyl pyrophosphate synthetase, encoded by c0211.
- H2O + di-trans,octa-cis-undecaprenyl diphosphate → di-trans,octa-cis-undecaprenyl phosphate + H+ + phosphate in the cytosol. Undecaprenyl-diphosphate phosphohydrolase, encoded by (c4057) or (c3807) or (c0926) or (c2711) or (c2036).

superpathway of ubiquinol-6 biosynthesis (eukaryotic)
- all-trans-hexaprenyl diphosphate + 4-Hydroxybenzoate → 4-hydroxy-3-hexaprenylbenzoate + diphosphate in the cytosol. rxn03894, encoded by c5010.

hypoglycin biosynthesis
- glutathione + hypoglycin A → hypoglycin B + L-cysteinylglycine in the cytosol. Gamma-glutamyltranspeptidase precursor, encoded by c4236.

menaquinol-7 biosynthesis
- S-adenosyl-L-methionine + demethylmenaquinol-7 → S-adenosyl-L-homocysteine + menaquinol-7 + H+ in the cytosol. Ubiquinone/menaquinone biosynthesis methyltransferase ubiE, encoded by c4782.

menaquinol-6 biosynthesis
- S-adenosyl-L-methionine + demethylmenaquinol-6 → S-adenosyl-L-homocysteine + menaquinol-6 + H+ in the cytosol. Ubiquinone/menaquinone biosynthesis methyltransferase ubiE, encoded by c4782.

CDP-diacylglycerol biosynthesis III
- sn-glycerol 3-phosphate + an acyl phosphate → phosphate + a 1-acyl-sn-glycerol 3-phosphate in the cytosol. acyl phosphate:glycerol-3-phosphate acyltransferase, encoded by c3809.

oleate biosynthesis I (plants)
- coenzyme A + oleate + ATP → diphosphate + AMP + oleoyl-CoA in the cytosol. Long-chain-fatty-acid--CoA ligase, encoded by (c2209) or (c3109).

dimethylsulfoniopropanoate biosynthesis I (Wollastonia)
- H2O + NAD+ + dimethyl(3-oxopropyl)sulfanium → NADH + dimethylsulfoniopropanoate + 2 H+ in the cytosol. Putative betaine aldehyde dehydrogenase, encoded by (c1869) or (c0432).

NAD de novo biosynthesis IV (anaerobic)
- fumarate + L-aspartate → 2-iminosuccinate + H+ + succinate in the cytosol. L-aspartate : fumarate oxidoreductase (deaminating), encoded by c3098.

thiazole biosynthesis II (aerobic bacteria)
- 2-iminoacetate + a thiocarboxylated-[ThiS sulfur-carrier protein] + 1-deoxy-D-xylulose 5-phosphate → 2 H2O + a [ThiS sulfur-carrier protein] + 2-[(2R,5Z)-2-carboxy-4-methylthiazol-5(2H)-ylidene]ethyl phosphate in the cytosol. thiazole synthase, encoded by c4947.
- H+ + ATP + a [ThiS sulfur-carrier protein] → diphosphate + a carboxy-adenylated-[ThiS sulfur-carrier protein] in the cytosol. Adenylyltransferase thiF, encoded by c4949.

bile acid biosynthesis, neutral pathway
- (25S)-3α,7α,12α-trihydroxy-5β-cholestanoyl-CoA ⇌ (25R)-3α,7α,12α-trihydroxy-5β-cholestanoyl-CoA in the cytosol. 3alpha,7alpha,12alpha-trihydroxy-5beta-cholestan-26-oyl-CoA25-epimerase, encoded by c2907.
- (25S)-3α,7α-dihydroxy-5β-cholestanoyl-CoA ⇌ (25R)-3α,7α-dihydroxy-5β-cholestanoyl-CoA in the cytosol. 3alpha,7alpha-dihydroxy-5beta-cholestanoyl-CoA 25-epimerase, encoded by c2907.

arsenate detoxification I (glutaredoxin)
- arsenate + glutathione + a glutaredoxin dithiol + 2 H+ → arsenous acid + a [glutaredoxin]-glutathione disulfide + H2O in the cytosol. Arsenate reductase, encoded by (c4301) or (c3012) or (c4433).

3,5-dichlorocatechol degradation
- 2-chloro-cis-dienelactone + H2O → H+ + 2-chloromaleylacetate in the cytosol. Putative carboxymethylenebutenolidase, encoded by (c3736) or (c4771).

3-chlorocatechol degradation I (ortho)
- H2O + trans-dienelactone → H+ + 2-maleylacetate in the cytosol. Putative carboxymethylenebutenolidase, encoded by (c4771) or (c3736).

4,5-dichlorocatechol degradation
- H2O + 5-chloro-trans-dienelactone → H+ + 5-chloromaleylacetate in the cytosol. Putative carboxymethylenebutenolidase, encoded by (c4771) or (c3736).

3,4,6-trichlorocatechol degradation
- H2O + 2,5-dichloro-trans-dienelactone → H+ + 2,5-dichloromaleylacetate in the cytosol. Putative carboxymethylenebutenolidase, encoded by (c4771) or (c3736).

UMP biosynthesis II
- fumarate + (S)-dihydroorotate → orotate + succinate in the cytosol. Dihydroorotate dehydrogenase, encoded by (c1081) or (c1329).

spermine and spermidine degradation I
- acetyl-CoA + spermine → N1-acetylspermine + coenzyme A + H+ in the cytosol. Spermidine N(1)-acetyltransferase, encoded by c1974.
- acetyl-CoA + spermidine → H+ + N1-acetylspermidine + coenzyme A in the cytosol. Spermidine N(1)-acetyltransferase, encoded by c1974.

CMP-N-acetylneuraminate biosynthesis I (eukaryotes)
- N-acetyl-β-neuraminate 9-phosphate + H2O → phosphate + N-acetyl-β-neuraminate in the cytosol. N-Acetylneuraminate 9-phosphate phosphohydrolase, encoded by c3958.
- CTP + N-acetyl-β-neuraminate → diphosphate + CMP-N-acetyl-β-neuraminate in the cytosol. CTP:N-acylneuraminate cytidylyltransferase, encoded by c3689.

superpathway of bacteriochlorophyll a biosynthesis
- protoporphyrin IX + ATP + Mg2+ + H2O → Mg-protoporphyrin + 3 H+ + phosphate + ADP in the cytosol. Mg-protoporphyrin IX magnesium-lyase, encoded by (c4687) or (c2813) or (c1773).
- Mg-protoporphyrin + S-adenosyl-L-methionine → S-adenosyl-L-homocysteine + magnesium-protoporphyrin IX 13-monomethyl ester in the cytosol. S-adenosyl-L-methionine:magnesium-protoporphyrin-IX, encoded by c1063.

pyruvate fermentation to acetoin III
- pyruvate + acetaldehyde + H+ → CO2 + acetoin in the cytosol. pyruvate decarboxylase (acetoin-forming), encoded by c1004.
- 2 acetaldehyde → acetoin in the cytosol. Acetaldehyde condensation, encoded by c1004.

L-leucine degradation I
- H+ + 3-methylbutanoyl-CoA + an oxidized electron-transfer flavoprotein → 3-methylcrotonyl-CoA + a reduced electron-transfer flavoprotein in the cytosol. AidB protein, encoded by c5275.

L-ascorbate degradation I (bacterial, anaerobic)
- L-ascorbate [extracellular] + an [HPr protein]-Nπ-phospho-L-histidine [cytosol] → L-ascorbate 6-phosphate [cytosol] + an [HPr]-L-histidine [cytosol]. L-ascorbate transport via PEP:Pyr PTS, encoded by (c1373) or (c2137) or (c1959) or (c2962) or (c0755) or (c2618) or (c2702) or (c2013) or (c5283) or (c2950) or (c3895) or (c3888) or (c2223) or (c1958) or (c2952) or (c5339) or (c2619) or (c3257) or (c4487) or (c4644) or (c5284) or (c4416) or (c4912) or (c2704) or (c3896) or (c2135) or (c3964) or (c3258) or (c0458) or (c3515) or (c3891) or (c4906) or (c2136) or (c3897) or (c4907) or (c4486) or (c4758) or (c2926) or (c5406) or (c4984) or (c4278) or (c2925) or (c3256) or (c4279) or (c2224) or (c1957) or (c3516) or (c0158) or (c2951) or (c4277) or (c3408) or (c4908) or (c2617) or (c2226) or (c2922).
- H2O + L-ascorbate 6-phosphate → 3-dehydro-L-gulonate 6-phosphate in the cytosol. L-ascorbate 6-phosphate lactonase, encoded by c5280.

guanylyl molybdenum cofactor biosynthesis
- MoO2-molybdopterin cofactor + GTP + H+ → guanylyl molybdenum cofactor + diphosphate in the cytosol. Molybdopterin-guanine dinucleotide biosynthesis protein B, encoded by (c4801) or (c4800).

Methane metabolism
- NAD+ + S-(hydroxymethyl)glutathione ⇌ NADH + H+ + S-formylglutathione in the cytosol. S-(hydroxymethyl)glutathione dehydrogenase, encoded by c0465.

superpathway of taurine degradation
- 2-oxoglutarate + taurine + dioxygen → sulfite + 2-aminoacetaldehyde + H+ + succinate + CO2 in the cytosol. Alpha-ketoglutarate-dependent taurine dioxygenase, encoded by c0476.

Thiamine metabolism
- H2O + thiamine diphosphate ⇌ thiamine phosphate + phosphate + H+ in the cytosol. Thiamin diphosphate phosphohydrolase, encoded by c1513.
- thiamine + pyridine → 5-(2-hydroxyethyl)-4-methylthiazole + heteropyrithiamine in the cytosol. Thiamin:beta 2-methyl-4-aminopyrimidine-5-methenyltransferase, encoded by c0535.

pyrimidine ribonucleosides salvage III
- cytidine + H2O → cytosine + D-ribofuranose in the cytosol. Cytidine ribohydrolase, encoded by (c0735) or (c2696).

pyruvate fermentation to acetate VIII
- acetaldehyde + NADP+ + H2O → NADPH + acetate + 2 H+ in the cytosol. Aldehyde dehydrogenase B, encoded by c4408.

hydrogen oxidation I (aerobic)
- an oxidized unknown electron carrier + H2 ⇌ a reduced unknown two electron carrier in the cytosol. Probable Ni/Fe-hydrogenase 1 B-type cytochrome subunit, encoded by (c1113) or (c1114) or (c2064) or (c3734) or (c1323) or (c1844) or (c3731) or (c3727) or (c3729) or (c1115).

GDP-D-glycero-alpha-D-manno-heptose biosynthesis
- D-sedoheptulose 7-phosphate → D-glycero-D-manno-heptose 7-phosphate in the cytosol. Phosphoheptose isomerase, encoded by c0372.

anhydromuropeptides recycling I
- H2O + N-acetyl-D-muramate 6-phosphate ⇌ (R)-lactate + N-acetyl-D-glucosamine 6-phosphate in the cytosol. MurNAc-6-P etherase, encoded by c2961.

lipoate biosynthesis and incorporation II
- a [lipoyl-carrier protein]-L-lysine + octanoate + ATP → AMP + a [lipoyl-carrier protein] N6-octanoyl-L-lysine + H+ + diphosphate in the cytosol. Lipoate-protein ligase A, encoded by c5471.

superpathway of L-serine and glycine biosynthesis I
- O-phospho-L-serine + H2O → phosphate + L-serine in the cytosol. Phosphoserine phosphatase, encoded by (c5473) or (c3007) or (c4619).

cyanate degradation
- hydrogencarbonate + H+ ⇌ H2O + CO2 in the cytosol. Carbonic acid hydro-lyase, encoded by (c0044) or (c0155) or (c1664).

muropeptide degradation
- L-alanyl-D-glutamate ⇌ L-alanyl-L-glutamate in the cytosol. L-alanyl-gamma-glutamate epimerase, encoded by c1797.
- H2O + L-alanyl-L-glutamate → L-glutamate + L-alanine in the cytosol. L-alanyl-gamma-L-glutamate peptidase, encoded by c0383.

hydrogen to fumarate electron transfer
- 2 H+ [cytosol] + a menaquinone [cytosol] + H2 [extracellular] ⇌ a menaquinol [cytosol] + 2 H+ [extracellular]. hydrogen:menaquinone oxidoreductase, encoded by (c1115) or (c3732) or (c3733) or (c3731) or (c3734) or (c2064) or (c1323) or (c1844) or (c1114) or (c1113) or (c3727) or (c3729).

NADH to trimethylamine N-oxide electron transfer
- trimethylamine N-oxide [extracellular] + H+ [extracellular] + a menaquinol [cytosol] → trimethylamine [extracellular] + H2O [extracellular] + a menaquinone [cytosol]. Trimethylamine-N-oxide reductase (menaquinone), encoded by (c1132) or (c1133).

pyruvate to cytochrome bd oxidase electron transfer
- dioxygen [cytosol] + 2 an ubiquinol [cytosol] + 4 H+ [cytosol] → 4 H+ [extracellular] + 2 a ubiquinone [cytosol] + 2 H2O [cytosol]. Ubiquinol oxidase polypeptide I, encoded by (c1120) or (c0812) or (c3987) or (c1119) or (c0811) or (c0542).

4-aminobutanoate degradation III
- H2O + succinate semialdehyde + NAD(P)+ → succinate + NAD(P)H + 2 H+ in the cytosol. Succinate-semialdehyde dehydrogenase (NADP+), encoded by (c3209) or (c0432).

superpathway NAD/NADP-NADH/NADPH interconversion (yeast)
- NADH + H+ + a ubiquinone → an ubiquinol + NAD+ in the cytosol. NADH dehydrogenase (ubiquinone-8 ), encoded by (c2829) or (c2825) or (c2826) or (c2819) or (c2828) or (c2822) or (c2821) or (c2827) or (c2823) or (c2818) or (c2824) or (c2817) or (c2820).

oleate beta-oxidation (thioesterase-dependent, yeast)
- (2E,5Z)-tetradecenoyl-CoA ⇌ (3E,5Z)-tetradeca-3,5-dienoyl-CoA in the cytosol. RXN0-5391, encoded by (c2886) or (c4793).
- H2O + (3E,5Z)-tetradeca-3,5-dienoyl-CoA → coenzyme A + H+ + (3E,5Z)-tetradecadienoate in the cytosol. Acyl-CoA thioesterase II, encoded by (c0571) or (c1719) or (c0815).

pseudouridine degradation
- D-ribofuranose 5-phosphate + uracil ⇌ pseudouridine 5'-phosphate + H2O in the cytosol. tRNA pseudouridine synthase B, encoded by (c3116) or (c1355) or (c2863) or (c2720) or (c0069) or (c3922) or (c4988) or (c1734) or (c3357) or (c3312) or (c1514).

cis-zeatin biosynthesis
- an adenosine37 in tRNA + prenyl diphosphate → N6-(3-methylbut-2-en-1-yl)-adenosine37 in tRNA + diphosphate in the cytosol. tRNA delta(2)-isopentenylpyrophosphate transferase, encoded by c5255.

uracil degradation III
- FMNH2 + NADH + uracil + dioxygen → FMN + (Z)-3-ureidoacrylate + H2O + NAD+ + H+ in the cytosol. pyrimidine oxygenase, encoded by c1149.

5'-deoxyadenosine degradation II
- H2O + 5'-deoxyadenosine → 5-deoxy-D-ribose + adenine in the cytosol. 5'-deoxyadenosine nuclosidase, encoded by c0195.

methylphosphonate degradation II
- ATP + methylphosphonate → adenine + α-D-ribose-1-methylphosphonate-5-triphosphate in the cytosol. ATP:methylphosphonate 5-triphosphoribosyltransferase, encoded by (c5102) or (c5107).
- a reduced unknown two electron carrier + α-D-ribose-1-methylphosphonate 5-phosphate + S-adenosyl-L-methionine → methane + 5'-deoxyadenosine + 5-phospho-α-D-ribose 1,2-cyclic phosphate + L-methionine + an oxidized unknown electron carrier + H+ in the cytosol. RXN0-6734, encoded by (c5106) or (c5104) or (c5102) or (c5101) or (c5103) or (c5105) or (c5107).

chitobiose degradation
- H2O + N,N'-diacetylchitobiose 6'-phosphate → N-monoacetylchitobiose 6'-phosphate + acetate in the cytosol. chitooligosaccharide deacetylase, encoded by c2132.
- N-monoacetylchitobiose 6'-phosphate + H2O → N-acetyl-D-glucosamine 6-phosphate + D-glucosamine in the cytosol. 6-phospho-beta-glucosidase bglA, encoded by (c3482) or (c2133) or (c4643) or (c1955).

proline to cytochrome bo oxidase electron transfer
- L-proline + a ubiquinone → H+ + (S)-1-pyrroline-5-carboxylate + an ubiquinol in the cytosol. RXN0-7008, encoded by c1151.

NADH to fumarate electron transfer
- NADH + a menaquinone + H+ → a menaquinol + NAD+ in the cytosol. RXN0-5388, encoded by (c2829) or (c2825) or (c2826) or (c2819) or (c2828) or (c2822) or (c2821) or (c2827) or (c2823) or (c2818) or (c2824) or (c2817) or (c2820).

nitrate reduction VIIIb (dissimilatory)
- 2 H+ [cytosol] + nitrate [cytosol] + an ubiquinol [cytosol] → a ubiquinone [cytosol] + 2 H+ [extracellular] + H2O [cytosol] + nitrite [cytosol]. Respiratory nitrate reductase 2, encoded by (c1897) or (c1899) or (c1685) or (c1900) or (c2745) or (c1898) or (c2744) or (c2746) or (c1686) or (c1688) or (c1687) or (c2743) or (c2741) or (c2739).

prenylated FMNH2 biosynthesis
- prenyl diphosphate + H2O → phosphate + prenyl phosphate + H+ in the cytosol. RXN0-7309, encoded by c1513.

superpathway of L-lysine degradation
- cadaverine + 2-oxoglutarate ⇌ glutamate + 5-aminopentanal in the cytosol. RXN0-7317, encoded by c3828.
- 5-aminopentanal + NAD+ + H2O → NADH + 5-aminopentanoate + 2 H+ in the cytosol. RXN0-7318, encoded by (c0432) or (c3208) or (c1869).

methylerythritol phosphate pathway II
- H+ + 2-C-methyl-D-erythritol-2,4-cyclodiphosphate + 2 a reduced ferredoxin [iron-sulfur] cluster → 2 an oxidized ferredoxin [iron-sulfur] cluster + H2O + (E)-4-hydroxy-3-methylbut-2-en-1-yl diphosphate in the cytosol. (E)-4-hydroxy-3-methylbut-2-en-1-yl-diphosphate:oxidized ferredoxin oxidoreductase, encoded by c3037.

lipoate biosynthesis and incorporation I
- an octanoyl-[acp] + a [lipoyl-carrier protein]-L-lysine → a [lipoyl-carrier protein] N6-octanoyl-L-lysine + a soluble [acyl-carrier protein] + H+ in the cytosol. Lipoate-protein ligase B, encoded by c0720.

actinorhodin biosynthesis
- NADPH + a 3,5,7,9,11,13,15-hepta-oxo-hexadecanoyl-[PKS-acp] + H+ → 9-hydroxy-3,5,7,11,13,15-hexaoxohexadecanoyl-[PKS-acp] + NADP+ in the cytosol. Putative aldo/keto reductase, encoded by (c0417) or (c3429) or (c2039) or (c0414) or (c3737) or (c1832) or (c0413) or (c2186) or (c0530) or (c2175).

D-Glutamine and D-glutamate metabolism
- L-glutamine ⇌ D-glutamine in the cytosol. L-Glutamine racemase, encoded by (c3537) or (c4151).

NADPH to cytochrome c oxidase via plastocyanin
- dioxygen [extracellular] + 4 a reduced plastocyanin [cytosol] + 8 H+ [extracellular] → 4 an oxidized plastocyanin [cytosol] + 4 H+ [cytosol] + 2 H2O [extracellular]. RXN1YI0-22, encoded by (c1733) or (c5414).

biotin biosynthesis from 8-amino-7-oxononanoate III
- ATP + (7R,8S)-8-amino-7-(carboxyamino)nonanoate → phosphate + dethiobiotin + ADP + H+ in the cytosol. Putative dethiobiotin synthetase, encoded by (c1984) or (c0858).

superpathway of ergosterol biosynthesis I
- S-adenosyl-L-methionine + zymosterol → S-adenosyl-L-homocysteine + H+ + fecosterol in the cytosol. S-Adenosyl-L-methionine:zymosterol C-methyltransferase, encoded by c2284.

ethanol degradation IV
- ethanol + hydrogen peroxide → 2 H2O + acetaldehyde in the cytosol. Catalase HPII, encoded by (c2131) or (c4900).

leukotriene biosynthesis
- leukotriene-C4 + a proteinogenic amino acid → an α-(γ-L-glutamyl)-L-amino acid + leukotriene-D4 in the cytosol. Gamma-glutamyltranspeptidase precursor, encoded by c4236.

phytol degradation
- NAD+ + phytol → NADH + phytenal + H+ in the cytosol. phytol dehydrogenase, encoded by c1911.

ketolysis
- succinyl-CoA + acetoacetate ⇌ acetoacetyl-CoA + succinate in the cytosol. Succinyl-CoA:3-oxo-acid CoA-transferase, encoded by (c2764) or (c2765).

indole-3-acetate biosynthesis III (bacteria)
- (indol-3-yl)acetamide + H2O → ammonium + (indol-3-yl)acetate in the cytosol. Putative amidase, encoded by (c2457) or (c5274) or (c3784) or (c0716) or (c0369) or (c3411) or (c3725) or (c1067).

ethylene biosynthesis I (plants)
- ATP + H2O + L-methionine → phosphate + S-adenosyl-L-methionine + diphosphate in the cytosol. S-adenosylmethionine synthetase, encoded by c3528 and c4547.

spermine biosynthesis
- H+ + S-adenosyl-L-methionine → S-adenosyl 3-(methylsulfanyl)propylamine + CO2 in the cytosol. S-adenosylmethionine decarboxylase proenzyme, encoded by c0149.

sphingolipid biosynthesis (plants)
- H+ + palmitoyl-CoA + L-serine → coenzyme A + 3-dehydrosphinganine + CO2 in the cytosol. Palmitoyl-CoA:L-serine C-palmitoyltransferase (decarboxylating), encoded by c3715.

spermidine biosynthesis I
- putrescine + S-adenosyl 3-(methylsulfanyl)propylamine ⇌ H+ + spermidine + S-methyl-5'-thioadenosine in the cytosol. Spermidine synthase, encoded by c0150.

reductive TCA cycle I
- coenzyme A + succinate + ATP ⇌ ADP + succinyl-CoA + phosphate in the cytosol. Succinyl-CoA synthetase, encoded by (c0805) or (c0806) or (c5036) or (c5037) or (c5037 and c0806).

TCA cycle III (animals)
- succinate + GTP + coenzyme A ⇌ GDP + succinyl-CoA + phosphate in the cytosol. Succinate:CoA ligase (GDP-forming), encoded by c0806.

sucrose degradation IV (sucrose phosphorylase)
- phosphate + sucrose → β-D-fructofuranose + α-D-glucopyranose 1-phosphate in the cytosol. Putative sucrose phosphorylase, encoded by c1780.

sucrose degradation I (sucrose phosphotransferase)
- sucrose [extracellular] + an [HPr protein]-Nπ-phospho-L-histidine [cytosol] → sucrose 6G-phosphate [cytosol] + an [HPr]-L-histidine [cytosol]. protein-Npi-phosphohistidine-sucrose phosphotransferase, encoded by (c2618) or (c0755) or (c4912) or (c1959) or (c2704) or (c3896) or (c2135) or (c3964) or (c3888) or (c3257) or (c4644) or (c3258) or (c2223) or (c2952) or (c1373) or (c2013) or (c0458) or (c3515) or (c3891) or (c3895) or (c1958) or (c4416) or (c2137) or (c2619) or (c4906) or (c5284) or (c2136) or (c3897) or (c5283).

thiamine salvage I
- thiamine + ATP → thiamine phosphate + H+ + ADP in the cytosol. ATP:thiamine phosphotransferase, encoded by c1379.

acyl-CoA hydrolysis
- a 2,3,4-saturated fatty acyl CoA + H2O → coenzyme A + a 2,3,4-saturated fatty acid + H+ in the cytosol. Acyl-CoA thioesterase II, encoded by (c0571) or (c0615) or (c1719) or (c0815).

thioredoxin pathway
- NADPH + H+ + an oxidized thioredoxin → NADP+ + a reduced thioredoxin in the cytosol. Thioredoxin reductase, encoded by c1025.

thiosulfate disproportionation IV (rhodanese)
- hydrogen cyanide + thiosulfate → thiocyanate + sulfite + 2 H+ in the cytosol. Putative thiosulfate sulfurtransferase ynjE precursor, encoded by (c2158) or (c4202) or (c1779) or (c1321) or (c4436).

L-threonine degradation V
- L-threonine → 2-oxobutanoate + ammonium in the cytosol. L-serine dehydratase 1, encoded by (c4694) or (c3875) or (c3365) or (c3870) or (c2219).

aminopropanol phosphate biosynthesis II
- L-threonine + NAD+ → NADH + H+ + L-2-amino-3-oxobutanoate in the cytosol. Threonine 3-dehydrogenase, encoded by c4443.
- L-2-amino-3-oxobutanoate + H+ → CO2 + aminoacetone in the cytosol. L-2-amino-3-oxobutanoate decarboxylation (spontaneous), no gene assigned.

glycine biosynthesis IV
- L-threonine ⇌ acetaldehyde + glycine in the cytosol. Low-specificity L-threonine aldolase, encoded by c1003.

D-mannose degradation I
- an [HPr protein]-Nπ-phospho-L-histidine [cytosol] + D-Mannose [extracellular] → D-mannopyranose 6-phosphate [cytosol] + an [HPr]-L-histidine [cytosol]. Nitrogen regulatory IIA protein, encoded by (c3895) or (c5339) or (c4984) or (c3257) or (c2926) or (c4985) or (c2962) or (c1373) or (c2013) or (c2925) or (c2223) or (c3515) or (c3888) or (c2702) or (c2137) or (c3897) or (c4908) or (c5283) or (c2618) or (c0755) or (c4912) or (c1959) or (c2704) or (c3896) or (c2135) or (c3964) or (c4644) or (c3258) or (c2952) or (c0458) or (c3891) or (c1958) or (c4416) or (c2619) or (c4906) or (c5284) or (c2136) or (c4907) or (c4486) or (c4758) or (c4487) or (c5406) or (c4278) or (c3256) or (c4279) or (c2224) or (c1957) or (c3516) or (c0158) or (c2951) or (c4277) or (c3408) or (c2617) or (c2226) or (c2922) or (c2950).

pentose phosphate pathway (non-oxidative branch)
- D-glyceraldehyde 3-phosphate + D-sedoheptulose 7-phosphate ⇌ β-D-fructofuranose 6-phosphate + D-erythrose 4-phosphate in the cytosol. Transaldolase B, encoded by (c2989) or (c0012) or (c0910).

trehalose degradation I (low osmolarity)
- α,α-trehalose 6-phosphate + H2O → D-glucopyranose 6-phosphate + D-glucopyranose in the cytosol. Trehalose-6-phosphate hydrolase, encoded by c5338.

chitin biosynthesis
- H2O + α,α-trehalose → α-D-glucopyranose + β-D-glucopyranose in the cytosol. Probable cytoplasmic trehalase, encoded by (c4330) or (c1654).

trehalose biosynthesis I
- D-glucopyranose 6-phosphate + UDP-α-D-glucose → UDP + α,α-trehalose 6-phosphate + H+ in the cytosol. Alpha,alpha-trehalose-phosphate synthase (UDP-forming), encoded by c2310.

L-tryptophan degradation VIII (to tryptophol)
- 2-oxoglutarate + L-tryptophan ⇌ L-glutamate + (indol-3-yl)pyruvate in the cytosol. Aspartate aminotransferase, encoded by (c5031) or (c1070) or (c2831) or (c2916) or (c1863).

Tryptophan metabolism
- L-tryptophan + H2O → indole + pyruvate + ammonium in the cytosol. Tryptophanase, encoded by c4631.

UDP-alpha-D-xylose biosynthesis
- UDP-α-D-glucuronate + H+ → UDP-α-D-xylose + CO2 in the cytosol. UDP-D-glucuronate carboxy-lyase, encoded by c2797.

UDP-N-acetyl-D-galactosamine biosynthesis I
- UDP-N-acetyl-α-D-glucosamine ⇌ UDP-N-acetyl-α-D-galactosamine in the cytosol. UDP-N-acetyl-D-glucosamine 4-epimerase, encoded by c2560.

Peptidoglycan biosynthesis
- ATP + di-trans,octa-cis-undecaprenol → ADP + di-trans,octa-cis-undecaprenyl phosphate + H+ in the cytosol. Putative undecaprenol kinase, encoded by c3807.

pyrimidine nucleobases salvage I
- uracil + 5-phospho-α-D-ribose 1-diphosphate → UMP + diphosphate in the cytosol. Uracil phosphoribosyltransferase, encoded by c3015.

pyrimidine ribonucleosides salvage I
- ATP + uridine → H+ + UMP + ADP in the cytosol. Uridine kinase, encoded by c2593.

xanthine and xanthosine salvage
- xanthine + 5-phospho-α-D-ribose 1-diphosphate → XMP + diphosphate in the cytosol. Xanthine-guanine phosphoribosyltransferase, encoded by c0384.

caffeine degradation III (bacteria, via demethylation)
- xanthine + H2O + dioxygen → urate + hydrogen peroxide in the cytosol. Possible hypoxanthine oxidase xdhD, encoded by c3459.

inosine 5'-phosphate degradation
- phosphate + xanthosine → α-D-ribose-1-phosphate + xanthine in the cytosol. Purine nucleoside phosphorylase, encoded by (c5468) or (c2940).

D-arabitol degradation
- D-xylulose + ATP → D-xylulose 5-phosphate + ADP + H+ in the cytosol. Xylulose kinase, encoded by (c4280) or (c4384).